Selenocompound metabolism in secondary endosymbiont of Ctenarytaina eucalypti
Subsystem of Path2Models BMID000000142414, a genome-scale metabolic model of secondary endosymbiont of Ctenarytaina eucalypti. It holds 6 reactions and 5 genes.
The model assigns no subsystems; reactions are grouped by the KEGG pathway of their KEGG reaction, so a group may be only a fragment of its pathway. Arrows are two-way because the pipeline did not curate directions.

1. Hydrogen selenide:NADP+ oxidoreductase, EC 1.8.1.2, 1.8.1.9
   2 H(+) + 3 H2O + 3 NADP(+) + hydrogen selenide <-> 5 H(+) + selenous acid + 3 NADPH  (intracellular)
   Genes: A359_05000
   KEGG R03596

2. L-selenocysteine selenide-lyase (L-alanine-forming), EC 4.4.1.16
   H(+) + L-alanine zwitterion + an oxidized electron acceptor + hydrogen selenide <-> AH2 + L-selenocysteine zwitterion  (intracellular)
   Genes: A359_03010
   KEGG R03599

3. ATP:selenate adenylyltransferase, EC 2.7.7.4
   2 H(+) + selenic acid + ATP <-> 2 H(+) + diphosphate(3-) + adenosine 5'-phosphoselenate  (intracellular)
   Genes: A359_01460 or A359_01470
   KEGG R04929

4. Selenomethionine:tRNAMet ligase (AMP-forming), EC 6.1.1.10
   diphosphate(3-) + AMP + Sem-tRNA(Met) <-> L-selenomethionine + ATP + tRNA(Met)  (intracellular)
   Genes: A359_00060
   KEGG R04773

5. Se-methyl-L-selenocysteine methaneselenol-lyase (deaminating; pyruvate-forming), EC 4.4.1.16
   H2O + Se-methyl-L-selenocysteine zwitterion <-> NH4(+) + pyruvate + methylselenol  (intracellular)
   Genes: A359_03010
   KEGG R09366

6. methaneselenol:NADP+ oxidoreductase, EC 1.8.1.9
   2 H2O + 2 NADP(+) + methylselenol <-> 2 H(+) + Methylselenic acid + 2 NADPH  (intracellular)
   Genes: A359_05000
   KEGG R09372